AGORA2 Streptococcus pneumoniae GA07914: Reactions with no subsystem
Organism: Streptococcus pneumoniae GA07914
4 reactions and 5 genes.

reaction | equation | compartment | EC | gene rule | PMID
ATP synthase (four protons for one ATP) | ADP [cytosol] + 4 H+ [extracellular space] + phosphate [cytosol] → ATP [cytosol] + H2O [cytosol] + 3 H+ [cytosol] | several | 3.6.3.14 | CN50_RS09655 and CN50_RS09650 and unknown genes and CN50_RS09670 and unknown gene and CN50_RS09660 and unknown gene and CN50_RS09665 | -
Trimethylamine N-oxide reductase (menaquinol 8) | H+ + Menaquinol 8 + Trimethylamine N-oxide → H2O + Menaquinone 8 + trimethylamine | cytosol | 1.6.6.9 | - | -
bio1 | 0.0079397 10-Formyltetrahydrofolate + 0.0079397 2-Demethylmenaquinone 8 + 0.0079397 5-Methyltetrahydrofolate + 0.0079397 acyl carrier protein + 0.0018061 Peptidoglycan polymer (n subunits) + 0.0079397 Adenosylcobalamin + 0.0018061 Anteisoheptadecanoyllipoteichoic acid (n=24), linked, unsubstituted + 0.0018061 Anteisoheptadecanoyllipoteichoic acid (n=24), linked, N-acetyl-D-glucosamine + 0.0018061 Anteisoheptadecanoyllipoteichoic acid (n=24), linked, D-alanine substituted + 0.0018061 Anteisoheptadecanoyllipoteichoic acid (n=24), linked, glucose substituted + 0.26756 L-alanine + 0.0079397 S-Adenosyl-L-methionine + 0.1934 L-arginine + 0.14833 L-asparagine + 0.14833 L-aspartate + 41.2914 ATP + 0.0079397 calcium(2+) + 0.0079397 Chloride + 0.0085871 cardiolipin (tetraoctadecanoyl, n-C18:0) + 0.0085871 cardiolipin (14-methyl-hexadecanoyl, anteiso-C17) + 0.0085871 cardiolipin (15-methyl-hexadecanoyl, iso-C17) + 0.0079397 CoA + 0.0079397 Co2+ + 0.026124 CTP + 0.0079397 Cu2+ + 0.056954 L-cysteine + 0.016179 dATP + 0.010697 dCTP + 0.010697 dGTP + DNA replication + 0.016179 dTTP + 0.0079397 FAD + 0.0079397 Fe2+ + 0.0079397 Fe3+ + 0.261 L-glutamine + 0.261 L-glutamate + 0.40933 Glycine + 0.0018061 glycerol teichoic acid (n=45), linked, unsubstituted + 0.0018061 glycerol teichoic acid (n=45), linked, D-ala substituted + 0.0018061 glycerol teichoic acid (n=45), linked, glucose substituted + 0.0079397 Reduced glutathione + 0.042403 GTP + 41.257 H+ + 0.081948 L-histidine + 0.0018061 Isoheptadecanoyllipoteichoic acid (n=24), linked, unsubstituted + 0.0018061 Isoheptadecanoyllipoteichoic acid (n=24), linked, N-acetyl-D-glucosamine + 0.0018061 Isoheptadecanoyllipoteichoic acid (n=24), linked, D-alanine substituted + 0.0018061 Isoheptadecanoyllipoteichoic acid (n=24), linked, glucose substituted + 0.27043 L-isoleucine + 0.0079397 potassium + 0.34746 L-leucine + 0.3237 L-lysine + 0.1135 L-methionine + 0.0079397 magnesium + 0.0079397 Mn2+ + 0.0079397 Menaquinone 8 + 0.0079397 NAD+ + 0.0079397 NADP+ + 0.0085871 phosphatidylethanolamine (dioctadecanoyl, n-C18:0) + 0.0085871 Phosphatidylethanolamine (14-methyl-hexadecanoyl, anteiso-C17) + 0.0085871 Phosphatidylethanolamine (15-methyl-hexadecanoyl, iso-C17) + 0.0085871 Phosphatidylglycerol (dioctadecanoyl, n-C18:0) + 0.0085871 Phosphatidylglycerol (14-methyl-hexadecanoyl, anteiso-C17) + 0.0085871 Phosphatidylglycerol (15-methyl-hexadecanoyl, iso-C17) + 0.17619 L-phenylalanine + 0.0079397 Protoheme + 0.16103 L-proline + Protein biosynthesis + 0.0079397 Putrescine + 0.0079397 Pyridoxal 5-phosphate + 0.0079397 Ubiquinone-8 + 0.0079397 Riboflavin + RNA transcription + 0.21675 L-serine + 0.0079397 Siroheme + 0.0079397 sulfate + 0.0079397 Spermidine + 0.0018061 Stearoyllipoteichoic acid (n=24), linked, unsubstituted + 0.0018061 Stearoyllipoteichoic acid (n=24), linked, N-acetyl-D-glucosamine + 0.0018061 Stearoyllipoteichoic acid (n=24), linked, D-alanine substituted + 0.0018061 Stearoyllipoteichoic acid (n=24), linked, glucose substituted + 0.0018061 minor teichoic acid (acetylgalactosamine glucose phosphate, n=30) + 0.0079397 5,6,7,8-Tetrahydrofolate + 0.0079397 Thiamine diphosphate + 0.18684 L-threonine + 0.054496 L-tryptophan + 0.11104 L-tyrosine + 0.0018061 Undecaprenyl diphosphate + 0.028225 UTP + 0.30772 L-valine + 0.0079397 Zinc → 0.0072242 Peptidoglycan polymer (n-1 subunits) + 41.257 ADP + 0.0079397 apoprotein + Produced biomass + 0.0079397 Cobinamide + 0.0079397 5,6-Dimethylbenzimidazole + 45.354 H2O + 41.2491 phosphate + 0.1849 Diphosphate | cytosol | - | - | -
Trimethylamine N-oxide reductase (demethylmenaquinol 8) | 2-Demethylmenaquinol 8 + H+ + Trimethylamine N-oxide → 2-Demethylmenaquinone 8 + H2O + trimethylamine | cytosol | 1.6.6.9 | - | -

Genes: CN50_RS09655, CN50_RS09650, CN50_RS09670, CN50_RS09660, CN50_RS09665